One subsystem of Path2Models BMID000000141557, a genome-scale metabolic model of Coraliomargarita akajimensis (strain DSM 45221 / IAM 15411 / JCM 23193 / KCTC 12865): 2 reactions and 2 genes.
The model assigns no subsystems; reactions are grouped by the KEGG pathway of their KEGG reaction, so a group may be only a fragment of its pathway. Arrows are two-way because the pipeline did not curate directions.

1. 4-fumarylacetoacetate fumarylhydrolase, EC 3.7.1.2
   H2O + 4-fumarylacetoacetate(2-) <=> H(+) + acetoacetate + fumarate(2-)  (intracellular)
   Genes: MetaCyc_GI4D_975_MONOMER
   KEGG R01364

2. R05551, EC 3.5.1.4, 3.5.1.49
   H2O + acrylamide <=> acrylate + NH4(+)  (intracellular)
   Genes: MetaCyc_GI4D_3087_MONOMER
   KEGG R05551

Genes: MetaCyc_GI4D_975_MONOMER, MetaCyc_GI4D_3087_MONOMER

Subsystem: Styrene degradation